One subsystem of MegaModel for ASV01255;seqs=8684;samples=88 from 1 members (ModelSEED/MicrobiomeNotebooks), a genome-scale metabolic model of an organism or community that the file does not name: 71 reactions and 51 genes.
The model file names no subsystems; reactions are grouped by the subsystem or pathway that their identifiers have in BiGG, VMH, KEGG or MetaCyc, so a group may be only a fragment of its pathway.

- Adenosyl cobinamide phosphate + GTP + H+ -> Adenosine-GDP-cobinamide + Diphosphate in the cytosol. Adenosyl cobinamide phosphate guanyltransferase (EC 2.7.1.156), no gene assigned. MetaNetX MNXR356.
- N1-(alpha-D-ribosyl)-5,6-dimethylbenzimidazole + Adenosine-GDP-cobinamide -> Adenosylcobalamin + GMP + H+ in the cytosol. Adenosylcobalamin 5-phosphate synthase (EC 3.1.3.73), no gene assigned. MetaNetX MNXR81563.
- apoprotein + CoA -> adenosine 3,5-bismonophosphate(4-) + acyl carrier protein + H+ in the cytosol. acyl-carrier protein synthase (EC 2.7.8.7), no gene assigned. MetaNetX MNXR81542.
- chorismate + L-glutamine -> 4-amino-4-deoxychorismate + L-glutamate in the cytosol. 4-amino-4-deoxychorismate synthase (EC 2.6.1.85), encoded by NSB1T_RS19100 or NSB1T_RS19100 or NSB1T_RS19870. MetaNetX MNXR30623.
- 4-amino-4-deoxychorismate -> 4-Aminobenzoate + H+ + Pyruvate in the cytosol. 4-aminobenzoate synthase (EC 4.1.3.38), encoded by NSB1T_RS19865. MetaNetX MNXR467.
- Glyceraldehyde 3-phosphate + H+ + Pyruvate -> CO2 + 1-deoxy-D-xylulose 5-phosphate in the cytosol. 1-deoxy-D-xylulose 5-phosphate synthase (EC 4.1.3.37), encoded by NSB1T_RS26665. MetaNetX MNXR55306.
- ATP + L-cysteine + 1-deoxy-D-xylulose 5-phosphate + L-tyrosine -> 4-Methyl-5-(2-phosphoethyl)-thiazole + 4-Hydroxy-benzyl alcohol + L-alanine + AMP + CO2 + H2O + H+ + Diphosphate in the cytosol. thiazole phosphate synthesis, encoded by unknown genes and NSB1T_RS21155 and NSB1T_RS21135. MetaNetX MNXR69971.
- 2-Methyl-4-amino-5-hydroxymethylpyrimidine diphosphate + 4-Methyl-5-(2-phosphoethyl)-thiazole + H+ -> Diphosphate + Thiamin monophosphate in the cytosol. thiamine-phosphate diphosphorylase (EC 2.5.1.3), encoded by NSB1T_RS21160 or NSB1T_RS21165. MetaNetX MNXR55960.
- Thiamin monophosphate + ATP -> ADP + Thiamine diphosphate in the cytosol. thiamine-phosphate kinase (EC 2.7.4.16), encoded by NSB1T_RS23305.
- Pimeloyl-CoA + L-alanine + H+ <-> 8-Amino-7-oxononanoate + CO2 + CoA in the cytosol. 8-amino-7-oxononanoate synthase (EC 2.3.1.47), encoded by NSB1T_RS16505 or NSB1T_RS26825. MetaNetX MNXR733.
- 8-Amino-7-oxononanoate + S-Adenosyl-L-methionine <-> S-Adenosyl-4-methylthio-2-oxobutanoate + 7,8-Diaminononanoate in the cytosol. adenosylmethionine-8-amino-7-oxononanoate transaminase (EC 2.6.1.62), encoded by NSB1T_RS26820. MetaNetX MNXR700.
- ATP + CO2 + 7,8-Diaminononanoate -> ADP + Dethiobiotin + 3 H+ + phosphate in the cytosol. dethiobiotin synthase (EC 6.3.3.3), encoded by NSB1T_RS26840. MetaNetX MNXR1455.
- Dethiobiotin + Sulfur + S-Adenosyl-L-methionine -> Biotin + L-methionine + 5-Deoxyadenosine + H+ in the cytosol. Biotin synthase (EC 2.8.1.6), encoded by NSB1T_RS26815. MetaNetX MNXR81823.
- 5-Deoxyadenosine + H2O -> 5-deoxyribose + Adenine in the cytosol. 5-deoxyadenosine nuclosidase, no gene assigned.
- Dihydropteroate + ATP + L-glutamate -> ADP + 7,8-Dihydrofolate + H+ + phosphate in the cytosol. dihydrofolate synthase (EC 6.3.2.12), encoded by NSB1T_RS21555 and NSB1T_RS21555. MetaNetX MNXR32670.
- 7,8-Dihydrofolate + H+ + NADPH <-> NADP+ + 5,6,7,8-Tetrahydrofolate in the cytosol. Dihydrofolate Reductase (EC 1.5.1.3), encoded by NSB1T_RS18620. Rhea 15012; KEGG R00939; MetaNetX MNXR97401.
- tRNA (Glu) + ATP + L-glutamate -> L-Glutamyl-tRNA(Glu) + AMP + Diphosphate in the cytosol. Glutamyl-tRNA synthetase (EC 6.1.1.17), encoded by NSB1T_RS28265. MetaNetX MNXR48752.
- 2-Oxo-3-hydroxy-4-phosphobutanoate + L-glutamate <-> 2-Oxoglutarate + O-Phospho-4-hydroxy-L-threonine in the cytosol. O-Phospho-4-hydroxy-L-threonine:2-oxoglutarate aminotransferase (EC 2.6.1.52), encoded by NSB1T_RS21205. MetaNetX MNXR32039.
- O-Phospho-4-hydroxy-L-threonine + H2O -> 4-Hydroxy-L-threonine + phosphate in the cytosol. 4-Hydroxy-L-threonine synthase (EC 4.2.3.1), encoded by NSB1T_RS18800. MetaNetX MNXR239.
- 5-amino-1-(5-phospho-D-ribosyl)imidazole + H2O + NAD+ -> 4-Amino-2-methyl-5-phosphomethylpyrimidine + 2 Formate + 3 H+ + NADH in the cytosol. 4-amino-2-methyl-5-phosphomethylpyrimidine synthetase, no gene assigned. MetaNetX MNXR68362.
- 4-Amino-2-methyl-5-phosphomethylpyrimidine + ATP -> 2-Methyl-4-amino-5-hydroxymethylpyrimidine diphosphate + ADP in the cytosol. phosphomethylpyrimidine kinase (EC 2.7.4.7), encoded by NSB1T_RS21170. MetaNetX MNXR69768.
- 5-Amino-6-(5-phosphoribosylamino)uracil + H+ + NADPH -> 5-Amino-6-(5-phosphoribitylamino)uracil + NADP+ in the cytosol. 5-amino-6-(5-phosphoribosylamino)uracil reductase (EC 1.1.1.193), encoded by NSB1T_RS28120. MetaNetX MNXR745.
- L-aspartate + H+ -> beta-alanine + CO2 in the cytosol. Aspartate 1-Decarboxylase (EC 4.1.1.11, 4.1.1.15), encoded by NSB1T_RS27430. Rhea 19500; KEGG R00489; MetaNetX MNXR96077.
- beta-alanine + ATP + (R)-Pantoate -> (R)-Pantothenate + AMP + H+ + Diphosphate in the cytosol. pantothenate synthase (EC 6.3.2.1), encoded by NSB1T_RS27425. MetaNetX MNXR4088.
- ATP + (R)-Pantothenate -> D-4-Phosphopantothenate + ADP + H+ in the cytosol. Pantothenate Kinase (EC 2.7.1.33), encoded by NSB1T_RS21840. Rhea 16376; KEGG R03018; MetaNetX MNXR103050.
- L-aspartate + Fumarate -> Iminoaspartate + Succinate + H+ in the cytosol. L-aspartate oxidase (EC 1.4.3.16), no gene assigned.
- Dihydroxyacetone phosphate + Iminoaspartate -> 2 H2O + phosphate + quinolinate(2-) in the cytosol. quinolinate synthase (EC 4.1.99.-), encoded by NSB1T_RS17800. MetaNetX MNXR84092.
- quinolinate(2-) + 2 H+ + 5-Phospho-alpha-D-ribose 1-diphosphate -> CO2 + Nicotinate D-ribonucleotide + Diphosphate in the cytosol. Nicotinate-Nucleotide Diphosphorylase (Carboxylating) (EC 2.4.2.19), encoded by NSB1T_RS21065. Rhea 12736; KEGG R03348; MetaNetX MNXR101980.
- 5,6-Dimethylbenzimidazole + Nicotinate D-ribonucleotide -> N1-(5-Phospho-alpha-D-ribosyl)-5,6-dimethylbenzimidazole + H+ + Nicotinate in the cytosol. Nicotinate-nucleotide dimethylbenzimidazole phosphoribosyltransferase (EC 2.4.2.21), no gene assigned. MetaNetX MNXR3837.
- N1-(5-Phospho-alpha-D-ribosyl)-5,6-dimethylbenzimidazole + H2O -> phosphate + N1-(alpha-D-ribosyl)-5,6-dimethylbenzimidazole in the cytosol. alpha-ribazole 5-phosphate phosphatase (EC 3.1.3.-), no gene assigned. MetaNetX MNXR4671.
- L-aspartate + O2 -> Hydrogen peroxide + H+ + Iminoaspartate in the cytosol. L-aspartate oxidase (EC 1.4.3.16), encoded by NSB1T_RS17765. MetaNetX MNXR81767.
- Cobinamide + ATP + H+ <-> Adenosyl cobinamide + triphosphate(5-) in the cytosol. Cobinamide adenyltransferase (EC 2.5.1.17), no gene assigned. MetaNetX MNXR81868.
- chorismate -> 4-hydroxybenzoate + Pyruvate in the cytosol. Chorismate pyruvate lyase (EC 4.1.3.40), no gene assigned. MetaNetX MNXR1161.
- 4-hydroxybenzoate + all-trans-Octaprenyl diphosphate -> 3-Octaprenyl-4-hydroxybenzoate + Diphosphate in the cytosol. Hydroxybenzoate octaprenyltransferase (EC 2.5.1.39), no gene assigned. MetaNetX MNXR55621.
- 3-Octaprenyl-4-hydroxybenzoate + H+ -> 2-Octaprenylphenol + CO2 in the cytosol. Octaprenyl-hydroxybenzoate decarboxylase (EC 4.1.1.-), no gene assigned. MetaNetX MNXR3978.
- 2-Octaprenylphenol + 2 ATP + 3 H2O + NAD+ -> 2-Octaprenyl-6-hydroxyphenol + 2 ADP + 3 H+ + NADH + 2 phosphate in the cytosol. 2-Octaprenylphenol hydroxylase (anaerobic), no gene assigned. MetaNetX MNXR3981.
- 2-Octaprenyl-6-hydroxyphenol + S-Adenosyl-L-methionine -> 2-Octaprenyl-6-methoxyphenol + S-Adenosyl-L-homocysteine + H+ in the cytosol. 2-octaprenyl-6-hydroxyphenol methylase (EC 2.1.1.222, 2.1.1.64), no gene assigned. MetaNetX MNXR3953.
- 2-Octaprenyl-6-methoxyphenol + 2 ATP + 3 H2O + NAD+ -> 2-Octaprenyl-6-methoxy-1,4-benzoquinol + 2 ADP + 3 H+ + NADH + 2 phosphate in the cytosol. 2-octaprenyl-6-methoxyphenol hydroxylase (anaerobic) (EC 1.14.13.-), no gene assigned.
- 2-Octaprenyl-6-methoxy-1,4-benzoquinol + S-Adenosyl-L-methionine -> 2-Octaprenyl-3-methyl-6-methoxy- 1,4-benzoquinol + S-Adenosyl-L-homocysteine + H+ in the cytosol. 2-Octaprenyl-6-methoxy-benzoquinol methylase (EC 2.1.1.201), no gene assigned. MetaNetX MNXR69584.
- 2-Octaprenyl-3-methyl-6-methoxy- 1,4-benzoquinol + 2 ATP + 3 H2O + NAD+ -> 2-Octaprenyl-3-methyl-5-hydroxy-6-methoxy-1,4-benzoquinol + 2 ADP + 3 H+ + NADH + 2 phosphate in the cytosol. 2-Octaprenyl-3-methyl-6-methoxy-1,4-benzoquinol hydroxylase (anaerobic) (EC 1.14.13.-), no gene assigned. MetaNetX MNXR69587.
- 2-Octaprenyl-3-methyl-5-hydroxy-6-methoxy-1,4-benzoquinol + S-Adenosyl-L-methionine -> S-Adenosyl-L-homocysteine + H+ + Ubiquinol-8 in the cytosol. 3-Dimethylubiquinonol 3-methyltransferase (EC 2.1.1.64), no gene assigned. MetaNetX MNXR1632.
- Coproporphyrinogen III + 2 S-Adenosyl-L-methionine -> Protoporphyrinogen IX + 2 CO2 + 2 5-Deoxyadenosine + 2 L-methionine in the cytosol. Oxygen Independent coproporphyrinogen-III oxidase (EC 1.3.99.22), no gene assigned. MetaNetX MNXR1273.
- Dephospho-CoA + ATP -> ADP + CoA + H+ in the cytosol. Dephospho Coenzyme A Kinase (EC 2.7.1.24), encoded by NSB1T_RS23040. Rhea 18248; KEGG R00130; MetaNetX MNXR97762.
- D-Erythrose 4-phosphate + H2O + NAD+ <-> 4-Phospho-D-erythronate + 2 H+ + NADH in the cytosol. Erythrose 4-phosphate dehydrogenase (EC 1.2.1.72), encoded by NSB1T_RS22690. MetaNetX MNXR1822.
- 4-Phospho-D-erythronate + NAD+ <-> H+ + NADH + 2-Oxo-3-hydroxy-4-phosphobutanoate in the cytosol. Erythronate 4-phosphate (4per) dehydrogenase (EC 1.1.1.290), encoded by NSB1T_RS17310. MetaNetX MNXR4160.
- GTP + H2O -> 7,8-dihydroneopterin 3-triphosphate(4-) + Formate + H+ in the cytosol. GTP Cyclohydrolase I (EC 3.5.4.16), encoded by NSB1T_RS16900. Rhea 17476; KEGG R00424; MetaNetX MNXR100453.
- ATP + GTP -> Guanosine 3-diphosphate 5-triphosphate + AMP + H+ in the cytosol. GTP diphosphokinase (EC 2.7.6.5), encoded by NSB1T_RS21890 or NSB1T_RS18820. MetaNetX MNXR69192.
- 4-Amino-5-hydroxymethyl-2-methylpyrimidine + ATP -> 4-Amino-2-methyl-5-phosphomethylpyrimidine + ADP + H+ in the cytosol. hydroxymethylpyrimidine kinase (ATP) (EC 2.7.1.49), encoded by NSB1T_RS21170. MetaNetX MNXR2985.
- 2-C-methyl-D-erythritol 4-phosphate + CTP + H+ -> 4-(cytidine 5-diphospho)-2-C-methyl-D-erythritol + Diphosphate in the cytosol. 2-C-methyl-D-erythritol 4-phosphate cytidylyltransferase (EC 2.7.7.60), encoded by NSB1T_RS18565. MetaNetX MNXR69431.
- 4-(cytidine 5-diphospho)-2-C-methyl-D-erythritol + ATP -> 2-phospho-4-(cytidine 5-diphospho)-2-C-methyl-D-erythritol + ADP + H+ in the cytosol. 4-(cytidine 5-diphospho)-2-C-methyl-D-erythritol kinase (EC 2.7.1.148), encoded by NSB1T_RS27260. MetaNetX MNXR1102.
- 2-phospho-4-(cytidine 5-diphospho)-2-C-methyl-D-erythritol -> 2-C-methyl-D-erythritol 2,4-cyclodiphosphate + CMP in the cytosol. 2-C-methyl-D-erythritol 2,4-cyclodiphosphate synthase (EC 4.6.1.12), encoded by NSB1T_RS28025. MetaNetX MNXR3474.
- 2-C-methyl-D-erythritol 2,4-cyclodiphosphate + NADH -> 1-hydroxy-2-methyl-2-(E)-butenyl 4-diphosphate + H2O + NAD+ in the cytosol. 2C-methyl-D-erythritol 2,4 cyclodiphosphate dehydratase (EC 1.17.7.1), encoded by NSB1T_RS27645. MetaNetX MNXR55700.
- 1-hydroxy-2-methyl-2-(E)-butenyl 4-diphosphate + H+ + NADH -> Dimethylallyl diphosphate + H2O + NAD+ in the cytosol. 1-hydroxy-2-methyl-2-(E)-butenyl 4-diphosphate reductase (dmpp) (EC 1.17.1.2), encoded by NSB1T_RS18835. MetaNetX MNXR68731.
- Dimethylallyl diphosphate + Isopentenyl diphosphate -> Geranyl diphosphate + Diphosphate in the cytosol. Dimethylallyltranstransferase (EC 2.5.1.1), encoded by NSB1T_RS18855 and NSB1T_RS18080 and NSB1T_RS18080 and NSB1T_RS18080. Rhea 22411; KEGG R01658; MetaNetX MNXR97512.
- Geranyl diphosphate + Isopentenyl diphosphate -> Farnesyl diphosphate + Diphosphate in the cytosol. Geranyltranstransferase (EC 2.5.1.10), encoded by NSB1T_RS18080 and NSB1T_RS18080 and NSB1T_RS18855 and NSB1T_RS18080. Rhea 19364; KEGG R02003; MetaNetX MNXR99634.
- Farnesyl diphosphate + 8 Isopentenyl diphosphate -> 8 Diphosphate + Undecaprenyl diphosphate in the cytosol. Undecaprenyl diphosphate synthase (EC 2.5.1.31), encoded by NSB1T_RS28135. MetaNetX MNXR55990.
- 1-hydroxy-2-methyl-2-(E)-butenyl 4-diphosphate + H+ + NADH -> H2O + Isopentenyl diphosphate + NAD+ in the cytosol. 1-hydroxy-2-methyl-2-(E)-butenyl 4-diphosphate reductase (ipdp) (EC 1.17.1.2), encoded by NSB1T_RS18835. MetaNetX MNXR55660.
- 3-methyl-2-oxobutanoate + H2O + 5,10-Methylenetetrahydrofolate -> 2-Dehydropantoate + 5,6,7,8-Tetrahydrofolate in the cytosol. 3-methyl-2-oxobutanoate hydroxymethyltransferase (EC 2.1.2.11), encoded by NSB1T_RS22695. MetaNetX MNXR3626.
- ATP + NAD+ -> ADP + H+ + NADP+ in the cytosol. NAD Kinase (EC 2.7.1.23), encoded by NSB1T_RS20795. Rhea 18632; KEGG R00104; MetaNetX MNXR101882.
- Deamino-NAD+ + ATP + Ammonium -> AMP + H+ + NAD+ + Diphosphate in the cytosol. NAD synthase (nh3) (EC 6.3.1.5, 6.3.5.1), encoded by NSB1T_RS19450. Rhea 21191; KEGG R00189; MetaNetX MNXR101897.
- N-((R)-4-Phosphopantothenoyl)-L-cysteine + H+ -> Pantetheine 4-phosphate + CO2 in the cytosol. Phosphopantothenoylcysteine Decarboxylase (EC 4.1.1.36), encoded by NSB1T_RS21095 and NSB1T_RS21095. Rhea 16796; KEGG R03269; MetaNetX MNXR103098.
- Guanosine 3,5-bis(diphosphate) + H2O -> GDP + Diphosphate in the cytosol. guanosine-3,5-bis(diphosphate) 3-diphosphatase (EC 3.1.7.2), encoded by NSB1T_RS18820. MetaNetX MNXR69771.
- 2-Succinyl-6-hydroxy-2,4-cyclohexadiene-1-carboxylate -> H2O + o-Succinylbenzoate in the cytosol. O-succinylbenzoate-CoA synthase (EC 4.2.1.-), encoded by NSB1T_RS24765. MetaNetX MNXR4945.
- o-Succinylbenzoate + ATP + CoA -> AMP + Diphosphate + O-Succinylbenzoyl-CoA in the cytosol. o-succinylbenzoate-CoA ligase (EC 6.2.1.26), encoded by NSB1T_RS24760. MetaNetX MNXR4944.
- O-Succinylbenzoyl-CoA -> CoA + 1,4-Dihydroxy-2-naphthoate in the cytosol. naphthoate synthase (EC 4.1.3.36), encoded by NSB1T_RS24770. MetaNetX MNXR3857.
- 1,4-Dihydroxy-2-naphthoate + all-trans-Octaprenyl diphosphate + H+ -> 2-Demethylmenaquinol 8 + CO2 + Diphosphate in the cytosol. 1,4-dihydroxy-2-naphthoate octaprenyltransferase (EC 2.5.1.74), no gene assigned. MetaNetX MNXR55224.
- 2-Demethylmenaquinol 8 + S-Adenosyl-L-methionine -> Menaquinol 8 + S-Adenosyl-L-homocysteine + H+ in the cytosol. S-adenosylmethione:2-demthylmenaquinole methyltransferase (menaquinone 8) (EC 2.1.1.163), no gene assigned. MetaNetX MNXR710.
- FMN + ATP + H+ -> FAD + Diphosphate in the cytosol. FMN Adenylyltransferase (EC 2.7.7.2), encoded by NSB1T_RS27720 and NSB1T_RS27720. Rhea 17240; KEGG R00161; MetaNetX MNXR95501.
- Riboflavin + ATP -> ADP + FMN + H+ in the cytosol. Riboflavin Kinase (EC 2.7.1.26), encoded by NSB1T_RS27720 and NSB1T_RS27720. KEGG R00549; MetaNetX MNXR103429.
- 4-(1-D-Ribitylamino)-5-aminouracil + 3,4-dihydroxy-2-butanone 4-phosphate -> 6,7-Dimethyl-8-(1-D-ribityl)lumazine + 2 H2O + phosphate in the cytosol. riboflavin synthase (EC 2.5.1.9), encoded by NSB1T_RS27910. MetaNetX MNXR82301.
- 2 6,7-Dimethyl-8-(1-D-ribityl)lumazine -> 4-(1-D-Ribitylamino)-5-aminouracil + Riboflavin in the cytosol. riboflavin synthase (EC 2.5.1.9), encoded by NSB1T_RS25575. MetaNetX MNXR84099.

Genes: NSB1T_RS18800, NSB1T_RS19865, NSB1T_RS19100, NSB1T_RS19870, NSB1T_RS26820, NSB1T_RS16505, NSB1T_RS26825, NSB1T_RS28120, NSB1T_RS27430, NSB1T_RS17765, NSB1T_RS26815, NSB1T_RS27260, NSB1T_RS26840, NSB1T_RS18620, NSB1T_RS21555, NSB1T_RS18855, NSB1T_RS18080, NSB1T_RS18835, NSB1T_RS23040, NSB1T_RS26665, NSB1T_RS22690, NSB1T_RS27720, NSB1T_RS28265, NSB1T_RS16900, NSB1T_RS21890, NSB1T_RS18820, NSB1T_RS21170, NSB1T_RS27645, NSB1T_RS28025, NSB1T_RS18565, NSB1T_RS22695, NSB1T_RS20795, NSB1T_RS19450, NSB1T_RS21065, NSB1T_RS24770, NSB1T_RS21205, NSB1T_RS27425, NSB1T_RS17310, NSB1T_RS21840, NSB1T_RS21095, NSB1T_RS17800, NSB1T_RS27910, NSB1T_RS25575, NSB1T_RS24760, NSB1T_RS24765, NSB1T_RS21155, NSB1T_RS21135, NSB1T_RS23305, NSB1T_RS21160, NSB1T_RS21165, NSB1T_RS28135

Subsystem: Cofactor and Prosthetic Group Biosynthesis